Exchange and demand reactions in Helicobacter pylori 26695
Subsystem of Helicobacter pylori 26695 (Bhagyasri20/ScRNA_seq), a genome-scale metabolic model of Helicobacter pylori 26695. It holds 119 reactions.

Boundary reactions, cytosol, both ways: 4,5-dihydroxy-2,3-pentanedione; Produced biomass.

Boundary reactions, cytosol, leaves the system: L-homocysteine; KDO(2)-lipid IV(A) with laurate; Thiamine diphosphate.

Boundary reactions, extracellular, both ways: Nicotinamide; Octadecanoate (n-C18:0); Zinc; Benzoate; Menaquinone 7; D-gluconate; Acetoacetate; Adenosine; 2-Oxoglutarate; L-asparagine; L-aspartate; Butyrate; Calcium(2+); L-cysteinylglycine; Chloride; Carbon dioxide; Cytidine; 2-deoxyadenosine; Deoxycytidine; Deoxyguanosine; Deoxyinosine; Deoxyuridine; Fe2+; Fe3+; Fumarate; D-Galactose; L-glutamate; Glycine betaine; Glycylleucine; Glycylphenylalanine; Glycylproline; Proton; Water; L-isoleucine; Inosine; Potassium; L-lactate; L-leucine; L-lysine; (S)-Malate; L-methionine; Sodium; Nitrite; O2; Hydrogenphosphate; Diphosphate; L-proline; Riboflavin; L-serine; Sulfate; Succinate; Thymidine; Urea; Uridine; L-valine; (R)-Pantothenate; Glycine; L-cysteine; L-alanine; L-histidine; L-phenylalanine; L-tyrosine; L-arginine; Formate; Nicotinate; Ammonium; Acetate; Folate; Glycerol; Hypoxanthine; Putrescine; Thiamin; L-tryptophan; Uracil; Pyridoxine; Pyridoxal; Pyruvate; Biotin; Adenine; Menaquinone 8; Guanine; D-glucose; Magnesium (Mg2+); Cu2+; Adenosylcobalamin; L-alanyl-L-aspartate; L-alanyl-L-glutamine; L-alanyl-L-glutamate; L-alanylglycine; L-alanyl-L-histidine; L-alanyl-L-leucine; L-alanyl-L-threonine; Cadmium; Co2+; Glycyl-L-asparagine; Glycyl-L-aspartate; Gly-Cys; Glycyl-L-glutamine; Glycyl-L-glutamate; Glycyl-L-methionine; Glycyl-L-tyrosine; Hg2+; D-Methionine; L-methionyl-L-alanine; L-Methionine Sulfoxide; Mn2+; Lead; Siroheme; Benzamide; Ubiquinone-8; Pimelate; 4-Aminobenzoate; Hydrosulfide; Nickel.